One carbon pool by folate - Peptoniphilus sp. GNH
KEGG pathway amei00670
Organism: Peptoniphilus sp. GNH (Prokaryotes > Bacteria > other Bacillota > Peptoniphilus)
Derived from the reference map by orthology, which does not show that the pathway is active here.
Class: Metabolism > Metabolism of cofactors and vitamins

C1-unit interconversion, prokaryotes (module M00140, partly present):
1. Tetrahydrofolate <=> 5,10-Methylenetetrahydrofolate. Reaction R00945. No gene is listed for this step.
2. 5,10-Methylenetetrahydrofolate <=> 5,10-Methenyltetrahydrofolate. 5,10-Methylenetetrahydrofolate + NADP+ <=> 5,10-Methenyltetrahydrofolate + NADPH (R01220, EC 1.5.1.5). Catalysed by methylenetetrahydrofolate dehydrogenase (NADP+) / methenyltetrahydrofolate cyclohydrolase: LV469_07780.
3. 5,10-Methenyltetrahydrofolate <=> 10-Formyltetrahydrofolate. 5,10-Methenyltetrahydrofolate + H2O <=> 10-Formyltetrahydrofolate + H+ (R01655, EC 3.5.4.9). Catalysed by methylenetetrahydrofolate dehydrogenase (NADP+) / methenyltetrahydrofolate cyclohydrolase: LV469_07780.
4. 10-Formyltetrahydrofolate <=> Tetrahydrofolate. Tetrahydrofolate + Formate + ATP <=> ADP + Orthophosphate + 10-Formyltetrahydrofolate (R00943, EC 6.3.4.3). Catalysed by formate--tetrahydrofolate ligase: LV469_04740.

Further reactions:
- L-Methionine => S-Adenosyl-L-methionine. Orthophosphate + Diphosphate + S-Adenosyl-L-methionine <=> ATP + L-Methionine + H2O (R00177, EC 2.5.1.6). Catalysed by S-adenosylmethionine synthetase: metK (LV469_03675), LV469_05325, LV469_06050.
- 5,10-Methylenetetrahydrofolate <=> Tetrahydrofolate. 5,10-Methylenetetrahydrofolate + dUMP + NADPH + H+ <=> Tetrahydrofolate + dTMP + NADP+ (R06613, EC 2.1.1.148). Catalysed by thymidylate synthase (FAD): thyX (LV469_06530).
- Folinic acid => 5,10-Methenyltetrahydrofolate. ATP + Folinic acid + H+ <=> ADP + Orthophosphate + 5,10-Methenyltetrahydrofolate (R02301, EC 6.3.3.2). Catalysed by 5-formyltetrahydrofolate cyclo-ligase: LV469_08595.
- 5,10-Methenyltetrahydrofolate => Tetrahydrofolate. 5'-Phosphoribosylglycinamide + 5,10-Methenyltetrahydrofolate + H2O <=> 5'-Phosphoribosyl-N-formylglycinamide + Tetrahydrofolate (R04326, EC 2.1.2.2). Catalysed by phosphoribosylglycinamide formyltransferase 1: purN (LV469_05525).
- 10-Formyltetrahydrofolate <=> Tetrahydrofolate. 10-Formyltetrahydrofolate + 5'-Phosphoribosylglycinamide <=> Tetrahydrofolate + 5'-Phosphoribosyl-N-formylglycinamide (R04325, EC 2.1.2.2). Catalysed by phosphoribosylglycinamide formyltransferase 1: purN.
- 10-Formyltetrahydrofolate <=> Tetrahydrofolate. 10-Formyltetrahydrofolate + 1-(5'-Phosphoribosyl)-5-amino-4-imidazolecarboxamide <=> Tetrahydrofolate + 1-(5'-Phosphoribosyl)-5-formamido-4-imidazolecarboxamide (R04560, EC 2.1.2.3). Catalysed by phosphoribosylaminoimidazolecarboxamide formyltransferase / IMP cyclohydrolase: purH (LV469_05520).
